SRR9275181.asm1 (Gibbons-Lab/2021_microbiome_course_data): Lysine biosynthesis
Organism: an organism or community that the file does not name
5 reactions and 4 genes.
The model file names no subsystems; reactions are grouped by the subsystem or pathway that their identifiers have in BiGG, VMH, KEGG or MetaCyc, so a group may be only a fragment of its pathway.

1. Dihydrodipicolinate reductase (NADH) reversible (DHDPRx_r), EC 1.3.1.26
   2,3-Dihydrodipicolinate + H+ + Nicotinamide adenine dinucleotide - reduced => Nicotinamide adenine dinucleotide + 2,3,4,5-Tetrahydrodipicolinate  (cytosol)
   Genes: k141_443_193

2. L-2,3,4,5-tetrahydrodipicolinate N2-acetyltransferase (THPAT), EC 2.3.1.-, 2.3.1.89
   Acetyl-CoA + H2O + 2,3,4,5-Tetrahydrodipicolinate <=> Coenzyme A + N-Acetyl-L-2-amino-6-oxopimelate  (cytosol)
   Genes: k141_751_330

3. E N-acetyl-L,L-diaminopimelate aminotransferase (ADAPAT), EC 2.6.1.-
   L-Glutamate + N-Acetyl-L-2-amino-6-oxopimelate <=> 2-Oxoglutarate + N6-Acetyl-LL-2,6-diaminoheptanedioate  (cytosol)
   Genes: k141_128_90

4. AACT
   Acetyl-CoA + 2-Oxoglutarate + H2O + 2 H+ <=> Coenzyme A + 2 Hydroxybutane 1 2 4 tricarboxylate C7H7O7  (cytosol)
   Genes: k141_1163_88

5. HICITD
   Homoisocitrate C7H7O7 + Nicotinamide adenine dinucleotide <=> 2 Oxoadipate + CO2 + 3 H+ + Nicotinamide adenine dinucleotide - reduced  (cytosol)
   Genes: k141_1163_88